One subsystem of Fischerella-sp-NIES-3754 (paromita98/RECONSTRUCTION-OF-GENOME-SCALE-METABOLIC-MODEL), a genome-scale metabolic model of an organism or community that the file does not name: 7 reactions.

reaction | equation | compartment | EC | gene rule | PMID
Retinyl-palmitate palmitohydrolase | H2O + Retinol palmitate ⇌ H+ + Palmitate + Retinol | cytosol | 3.1.1.1 | - | -
cocaine benzoylhydrolase | H2O + Cocaine ⇌ H+ + Benzoate + Methyl ecgonine | cytosol | 3.1.1.1 | - | -
Lidocaine amidohydrolase | H2O + Lidocaine ⇌ H+ + 2,6-DMA + N,N-Diethylglycine | cytosol | 3.1.1.1 | - | -
Monoethylglycinexylidide amidohydrolase | H2O + Monoethylglycinexylidide ⇌ H+ + N-Ethylglycine + 2,6-DMA | cytosol | 3.1.1.1 | - | -
capecitabine hydrolase | H2O + Capecitabine → CO2 + 5'-Deoxy-5-fluorocytidine + 1-Pentanol | cytosol | 3.1.1.1 | - | -
rxn12028 | H2O + Irinotecan ⇌ H+ + SN-38 + 1,4'-Bipiperidine-1'-carboxylic acid | cytosol | 3.1.1.1 | - | -
rxn12030 | H2O + NPC ⇌ H+ + SN-38 + 4-Amino-1-piperidinecarboxylic acid | cytosol | 3.1.1.1 | - | -

Subsystem: retinol biosynthesis